AGORA2 Lachnoclostridium nov ERR1022434: Purine synthesis
Organism: Lachnoclostridium nov ERR1022434
11 reactions and 10 genes.
Reactions are grouped by the subsystem they have in other AGORA2 strains.

reaction | equation | compartment | EC | gene rule | PMID
ADSL1r: adenylsuccinate lyase | N6-(1,2-Dicarboxyethyl)-AMP ⇌ AMP + Fumarate | cytoplasm | 4.3.2.2 | ERR1022434.contigs.RAST.CDS.3185 | -
ADSL2r: adenylosuccinate lyase | (S)-2-[5-Amino-1-(5-phospho-D-ribosyl)imidazole-4-carboxamido]succinate ⇌ 5-Amino-1-(5-Phospho-D-ribosyl)imidazole-4-carboxamide + Fumarate | cytoplasm | 4.3.2.2 | ERR1022434.contigs.RAST.CDS.3185 | -
AICART: Phosphoribosylaminoimidazolecarboxamide Formyltransferase | 10-Formyltetrahydrofolate + 5-Amino-1-(5-Phospho-D-ribosyl)imidazole-4-carboxamide ⇌ 5-Formamido-1-(5-phospho-D-ribosyl)imidazole-4-carboxamide + 5,6,7,8-Tetrahydrofolate | cytoplasm | 2.1.2.3 | ERR1022434.contigs.RAST.CDS.237 and ERR1022434.contigs.RAST.CDS.237 | -
IMPC: IMP Cyclohydrolase | H2O + IMP ⇌ 5-Formamido-1-(5-phospho-D-ribosyl)imidazole-4-carboxamide | cytoplasm | 2.1.2.3, 3.5.4.10 | ERR1022434.contigs.RAST.CDS.237 and ERR1022434.contigs.RAST.CDS.237 | -
GLUPRT: Glutamine Phosphoribosyldiphosphate Amidotransferase | L-glutamine + H2O + 5-Phospho-alpha-D-ribose 1-diphosphate → L-glutamate + Diphosphate + 5-Phospho-beta-D-ribosylamine | cytoplasm | 2.4.2.14 | ERR1022434.contigs.RAST.CDS.3186 or ERR1022434.contigs.RAST.CDS.1720 | -
PRAGS: phosphoribosylglycinamide synthetase | ATP + Glycine + 5-Phospho-beta-D-ribosylamine → ADP + N1-(5-Phospho-D-ribosyl)glycinamide + H+ + phosphate | cytoplasm | 6.3.4.13 | ERR1022434.contigs.RAST.CDS.997 | -
GARFTi: phosphoribosylglycinamide formyltransferase, irreversible | 10-Formyltetrahydrofolate + N1-(5-Phospho-D-ribosyl)glycinamide → N2-Formyl-N1-(5-phospho-D-ribosyl)glycinamide + H+ + 5,6,7,8-Tetrahydrofolate | cytoplasm | 2.1.2.2 | ERR1022434.contigs.RAST.CDS.998 | -
PRFGS: Phosphoribosylformylglycinamidine Synthase | ATP + N2-Formyl-N1-(5-phospho-D-ribosyl)glycinamide + L-glutamine + H2O → ADP + 2-(Formamido)-N1-(5-phospho-D-ribosyl)acetamidine + L-glutamate + H+ + phosphate | cytoplasm | 6.3.5.3 | unknown gene and ERR1022434.contigs.RAST.CDS.2205 and ERR1022434.contigs.RAST.CDS.2205 | -
PRAIS: phosphoribosylaminoimidazole synthase | ATP + 2-(Formamido)-N1-(5-phospho-D-ribosyl)acetamidine → ADP + 5-amino-1-(5-phospho-D-ribosyl)imidazole + 2 H+ + phosphate | cytoplasm | 6.3.3.1 | ERR1022434.contigs.RAST.CDS.999 | -
AIRC4: Phosphoribosylaminoimidazole carboxylase | 5-amino-1-(5-phospho-D-ribosyl)imidazole + ATP + Bicarbonate → 5-amino-1-(5-phospho-D-ribosyl)imidazole-4-carboxylate + ADP + H+ + phosphate | cytoplasm | 4.1.1.21 | unknown gene and ERR1022434.contigs.RAST.CDS.1000 | -
PRASCSi: phosphoribosylaminoimidazolesuccinocarboxamide synthase | 5-amino-1-(5-phospho-D-ribosyl)imidazole-4-carboxylate + L-aspartate + ATP → (S)-2-[5-Amino-1-(5-phospho-D-ribosyl)imidazole-4-carboxamido]succinate + ADP + H+ + phosphate | cytoplasm | 6.3.2.6 | ERR1022434.contigs.RAST.CDS.3187 | -